Achromobacter xylosoxidans GCA_034424905.1 (cristalzucsd/Achromobacter_xylosoxidans): Murein Recycling
Organism: Achromobacter xylosoxidans
32 reactions and 25 genes.
The model file names no subsystems; reactions are grouped by the subsystem or pathway that their identifiers have in BiGG, VMH, KEGG or MetaCyc, so a group may be only a fragment of its pathway.

1. Murein D,D-endopeptidase (murein5px4p) (periplasm) (MDDEP3pp)
   H2O + Two disacharide linked murein units, pentapeptide crosslinked tetrapeptide (A2pm->D-ala) (middle of chain) → Two linked disacharide pentapeptide and tetrapeptide murein units (uncrosslinked, middle of chain)  (periplasm)
   Genes: G_MDZ5624311__46__1 [MDZ5624311.1] or G_MDZ5628155__46__1 [MDZ5628155.1] or G_MDZ5625302__46__1 [MDZ5625302.1] or G_MDZ5626164__46__1 [MDZ5626164.1]
   MetaNetX MNXR101436

2. Murein D,D-endopeptidase (murein4px4px4p) (periplasm) (MDDEP4pp)
   H2O + Three disacharide linked murein units (tetrapeptide crosslinked tetrapeptide (A2pm->D-ala) & tetrapeptide corsslinked tetrapeptide (A2pm->D-ala)) (middle of chain) → Three disacharide linked murein units (tetrapeptide crosslinked tetrapeptide (A2pm->D-ala), one uncrosslinked tetrapaptide) (middle of chain)  (periplasm)
   Genes: G_MDZ5624311__46__1 [MDZ5624311.1] or G_MDZ5628155__46__1 [MDZ5628155.1] or G_MDZ5625302__46__1 [MDZ5625302.1] or G_MDZ5626164__46__1 [MDZ5626164.1]
   MetaNetX MNXR143211

3. Murein lytic transglycosylase (murein4px4p4p) (periplasm) (MLTGY4pp)
   Three disacharide linked murein units (tetrapeptide crosslinked tetrapeptide (A2pm->D-ala), one uncrosslinked tetrapaptide) (middle of chain) → N-Acetyl-D-glucosamine(anhydrous)N-Acetylmuramyl-tetrapeptide + Two disacharide linked murein units, tetrapeptide corsslinked tetrapeptide (A2pm->D-ala) (middle of chain)  (periplasm)
   Genes: G_MDZ5624418__46__1 [MDZ5624418.1] or G_MDZ5627073__46__1 [MDZ5627073.1] or G_MDZ5625698__46__1 [MDZ5625698.1] or G_MDZ5627665__46__1 [MDZ5627665.1]
   MetaNetX MNXR143248

4. N-Acetyl-D-glucosamine(anhydrous)N-Acetylmuramyl-tetrapeptide amidase (periplasm) (AGM4PApp)
   H2O + N-Acetyl-D-glucosamine(anhydrous)N-Acetylmuramyl-tetrapeptide → L-alanine-D-glutamate-meso-2,6-diaminoheptanedioate-D-alanine + N-Acetyl-D-glucosamine(anhydrous)N-Acetylmuramic acid  (periplasm)
   Genes: G_MDZ5623752__46__1 [MDZ5623752.1] or G_MDZ5625338__46__1 [MDZ5625338.1] or G_MDZ5625087__46__1 [MDZ5625087.1]
   MetaNetX MNXR95546

5. Tetrapeptide L,D-carboxypeptidase (periplasm) (4PCPpp)
   H2O + L-alanine-D-glutamate-meso-2,6-diaminoheptanedioate-D-alanine → L-alanine-D-glutamate-meso-2,6-diaminoheptanedioate + D-Alanine  (periplasm)
   Genes: G_MDZ5625302__46__1 [MDZ5625302.1]
   MetaNetX MNXR95049

6. Tripeptide (LalaDgluMdap) transport via ABC system (periplasm) (3PEPTabcpp)
   L-alanine-D-glutamate-meso-2,6-diaminoheptanedioate [periplasm] + ATP [cytoplasm] + H2O [cytoplasm] → H+ [cytoplasm] + ADP [cytoplasm] + Phosphate [cytoplasm] + L-alanine-D-glutamate-meso-2,6-diaminoheptanedioate [cytoplasm]
   Genes: (G_MDZ5627844__46__1 [MDZ5627844.1] and G_MDZ5627845__46__1 [MDZ5627845.1]) or G_MDZ5626854__46__1 [MDZ5626854.1] or (G_MDZ5627846__46__1 [MDZ5627846.1] and G_MDZ5624903__46__1 [MDZ5624903.1] and G_MDZ5626663__46__1 [MDZ5626663.1])
   MetaNetX MNXR94970

7. UDP-N-acetylmuramate:L-alanyl-gamma-D-glutamyl-meso-diaminopimelate ligase (UM3PL)
   UDP-N-acetylmuramate + ATP + L-alanine-D-glutamate-meso-2,6-diaminoheptanedioate → H+ + ADP + Phosphate + UDP-N-acetylmuramoyl-L-alanyl-D-gamma-glutamyl-meso-2,6-diaminopimelate  (cytoplasm)
   Genes: G_MDZ5629002__46__1 [MDZ5629002.1]
   MetaNetX MNXR143440

8. L-alanyl-gamma-D-glutamyl-meso-diaminopimelate hydrolase (LADGMDH)
   H2O + L-alanine-D-glutamate-meso-2,6-diaminoheptanedioate → Meso-2,6-Diaminoheptanedioate + L-alanine-D-glutamate  (cytoplasm)
   Genes: G_MDZ5629863__46__1 [MDZ5629863.1]
   MetaNetX MNXR101002

9. GlcNAc-anhMurNAc transport in via proton symport (periplasm) (AGMt2pp)
   H+ [periplasm] + N-Acetyl-D-glucosamine(anhydrous)N-Acetylmuramic acid [periplasm] → H+ [cytoplasm] + N-Acetyl-D-glucosamine(anhydrous)N-Acetylmuramic acid [cytoplasm]
   Genes: G_MDZ5629214__46__1 [MDZ5629214.1]
   MetaNetX MNXR95555

10. N-Acetyl-D-glucosamine(anhydrous)N-Acetylmuramyl beta -1,4-N-acetylglucosaminidase (AGMH)
   N-Acetyl-D-glucosamine(anhydrous)N-Acetylmuramic acid + H2O → N-Acetyl-D-glucosamine + 1,6-anhydrous-N-Acetylmuramate  (cytoplasm)
   Genes: G_MDZ5627943__46__1 [MDZ5627943.1]
   MetaNetX MNXR95550

11. 1,6-anhydrous-N-Acetylmuramate kinase (ANHMK)
   ATP + H2O + 1,6-anhydrous-N-Acetylmuramate → H+ + N-acetylmuramate 6-phosphate + ADP  (cytoplasm)
   Genes: G_MDZ5624488__46__1 [MDZ5624488.1]
   MetaNetX MNXR95840

12. N-Acetyl-D-glucosamine(anhydrous)N-Acetylmuramyl-tetrapeptide L,D-carboxypeptidase (periplasmic) (AGM4PCPpp)
   H2O + N-Acetyl-D-glucosamine(anhydrous)N-Acetylmuramyl-tetrapeptide → N-Acetyl-D-glucosamine(anhydrous)N-Acetylmuramyl-tripeptide + D-Alanine  (periplasm)
   Genes: G_MDZ5625302__46__1 [MDZ5625302.1]
   MetaNetX MNXR95547

13. N-Acetyl-D-glucosamine(anhydrous)N-Acetylmuramyl-tripeptide amidase (periplasm) (AGM3PApp)
   H2O + N-Acetyl-D-glucosamine(anhydrous)N-Acetylmuramyl-tripeptide → L-alanine-D-glutamate-meso-2,6-diaminoheptanedioate + N-Acetyl-D-glucosamine(anhydrous)N-Acetylmuramic acid  (periplasm)
   Genes: G_MDZ5623752__46__1 [MDZ5623752.1] or G_MDZ5625338__46__1 [MDZ5625338.1] or G_MDZ5625087__46__1 [MDZ5625087.1]
   MetaNetX MNXR95543

14. GlcNAc-anhMurNAc tripeptide transport in via proton symport (periplasm) (AGM3Pt2pp)
   H+ [periplasm] + N-Acetyl-D-glucosamine(anhydrous)N-Acetylmuramyl-tripeptide [periplasm] → H+ [cytoplasm] + N-Acetyl-D-glucosamine(anhydrous)N-Acetylmuramyl-tripeptide [cytoplasm]
   Genes: G_MDZ5629214__46__1 [MDZ5629214.1]
   MetaNetX MNXR95545

15. N-Acetyl-D-glucosamine(anhydrous)N-Acetylmuramyl-tripeptide beta -1,4-N-acetylglucosaminidase (AGM3PH)
   N-Acetyl-D-glucosamine(anhydrous)N-Acetylmuramyl-tripeptide + H2O → 1,6-anhydrous-N-Acetylmuramyl-tripeptide + N-Acetyl-D-glucosamine  (cytoplasm)
   Genes: G_MDZ5627943__46__1 [MDZ5627943.1]
   MetaNetX MNXR95544

16. Anhydrous-N-Acetylmuramyl-tripeptide amidase (AM3PA)
   1,6-anhydrous-N-Acetylmuramyl-tripeptide + H2O → 1,6-anhydrous-N-Acetylmuramate + L-alanine-D-glutamate-meso-2,6-diaminoheptanedioate  (cytoplasm)
   Genes: G_MDZ5624810__46__1 [MDZ5624810.1]
   MetaNetX MNXR95792

17. N-Acetyl-D-glucosamine(anhydrous)N-Acetylmuramyl-tripeptide amidase (AGM3PA)
   N-Acetyl-D-glucosamine(anhydrous)N-Acetylmuramyl-tripeptide + H2O → N-Acetyl-D-glucosamine(anhydrous)N-Acetylmuramic acid + L-alanine-D-glutamate-meso-2,6-diaminoheptanedioate  (cytoplasm)
   Genes: G_MDZ5624810__46__1 [MDZ5624810.1]
   MetaNetX MNXR95543

18. GlcNAc-anhMurNAc tetrapeptide transport in via proton symport (periplasm) (AGM4Pt2pp)
   H+ [periplasm] + N-Acetyl-D-glucosamine(anhydrous)N-Acetylmuramyl-tetrapeptide [periplasm] → H+ [cytoplasm] + N-Acetyl-D-glucosamine(anhydrous)N-Acetylmuramyl-tetrapeptide [cytoplasm]
   Genes: G_MDZ5629214__46__1 [MDZ5629214.1]
   MetaNetX MNXR95549

19. N-Acetyl-D-glucosamine(anhydrous)N-Acetylmuramyl-tetrapeptide L,D-carboxypeptidase (AGM4PCP)
   N-Acetyl-D-glucosamine(anhydrous)N-Acetylmuramyl-tetrapeptide + H2O → N-Acetyl-D-glucosamine(anhydrous)N-Acetylmuramyl-tripeptide + D-Alanine  (cytoplasm)
   Genes: G_MDZ5629671__46__1 [MDZ5629671.1]
   MetaNetX MNXR95547

20. N-Acetyl-D-glucosamine(anhydrous)N-Acetylmuramyl-tetrapeptide beta -1,4-N-acetylglucosaminidase (AGM4PH)
   N-Acetyl-D-glucosamine(anhydrous)N-Acetylmuramyl-tetrapeptide + H2O → N-Acetyl-D-glucosamine + 1,6-anhydrous-N-Acetylmuramyl-tetrapeptide  (cytoplasm)
   Genes: G_MDZ5627943__46__1 [MDZ5627943.1]
   MetaNetX MNXR95548

21. Anhydrous-N-Acetylmuramyl-tetrapeptide L,D-carboxypeptidase (AM4PCP)
   1,6-anhydrous-N-Acetylmuramyl-tetrapeptide + H2O → 1,6-anhydrous-N-Acetylmuramyl-tripeptide + D-Alanine  (cytoplasm)
   Genes: G_MDZ5629671__46__1 [MDZ5629671.1]
   MetaNetX MNXR95794

22. Anhydrous-N-Acetylmuramyl-tetrapeptide amidase (AM4PA)
   1,6-anhydrous-N-Acetylmuramyl-tetrapeptide + H2O → L-alanine-D-glutamate-meso-2,6-diaminoheptanedioate-D-alanine + 1,6-anhydrous-N-Acetylmuramate  (cytoplasm)
   Genes: G_MDZ5624810__46__1 [MDZ5624810.1]
   MetaNetX MNXR95793

23. Tetrapeptide L,D-carboxypeptidase (4PCP)
   L-alanine-D-glutamate-meso-2,6-diaminoheptanedioate-D-alanine + H2O → D-Alanine + L-alanine-D-glutamate-meso-2,6-diaminoheptanedioate  (cytoplasm)
   Genes: G_MDZ5629671__46__1 [MDZ5629671.1]
   MetaNetX MNXR95049

24. UDP-N-acetylmuramate:L-alanyl-gamma-D-glutamyl-meso-diaminopimelate-D-alanine ligase (UM4PL)
   UDP-N-acetylmuramate + ATP + L-alanine-D-glutamate-meso-2,6-diaminoheptanedioate-D-alanine → H+ + ADP + Phosphate + UDP-N-acetylmuramoyl-L-alanyl-D-gamma-glutamyl-meso-2,6-diaminopimelate-D-alanine  (cytoplasm)
   Genes: G_MDZ5629002__46__1 [MDZ5629002.1]
   MetaNetX MNXR143441

25. UDP-N-acetylmuramoyl-L-alanyl-D-gamma-glutamyl-meso-2,6-diaminopimelate-D-alanine L,D-carboxypeptidase (UM4PCP)
   UDP-N-acetylmuramoyl-L-alanyl-D-gamma-glutamyl-meso-2,6-diaminopimelate-D-alanine + H2O → UDP-N-acetylmuramoyl-L-alanyl-D-gamma-glutamyl-meso-2,6-diaminopimelate + D-Alanine  (cytoplasm)
   Genes: G_MDZ5629671__46__1 [MDZ5629671.1]
   MetaNetX MNXR105116

26. N-Acetyl-D-glucosamine(anhydrous)N-Acetylmuramyl-tetrapeptide amidase (AGM4PA)
   N-Acetyl-D-glucosamine(anhydrous)N-Acetylmuramyl-tetrapeptide + H2O → L-alanine-D-glutamate-meso-2,6-diaminoheptanedioate-D-alanine + N-Acetyl-D-glucosamine(anhydrous)N-Acetylmuramic acid  (cytoplasm)
   Genes: G_MDZ5624810__46__1 [MDZ5624810.1]
   MetaNetX MNXR95546

27. Murein D,D-endopeptidase (murein4px4p) (periplasm) (MDDEP1pp)
   H2O + Two disacharide linked murein units, tetrapeptide corsslinked tetrapeptide (A2pm->D-ala) (middle of chain) → Two linked disacharide tetrapeptide murein units (uncrosslinked, middle of chain)  (periplasm)
   Genes: G_MDZ5625302__46__1 [MDZ5625302.1] or G_MDZ5624311__46__1 [MDZ5624311.1] or G_MDZ5628155__46__1 [MDZ5628155.1] or G_MDZ5624487__46__1 [MDZ5624487.1]
   MetaNetX MNXR143210

28. Murein lytic transglycosylase (murein4p4p) (periplasm) (MLTGY1pp)
   Two linked disacharide tetrapeptide murein units (uncrosslinked, middle of chain) → 2 N-Acetyl-D-glucosamine(anhydrous)N-Acetylmuramyl-tetrapeptide  (periplasm)
   Genes: G_MDZ5624418__46__1 [MDZ5624418.1] or G_MDZ5627073__46__1 [MDZ5627073.1] or G_MDZ5625698__46__1 [MDZ5625698.1] or G_MDZ5627665__46__1 [MDZ5627665.1]
   MetaNetX MNXR143245

29. Murein D,D-endopeptidase (murein3px4p) (periplasm) (MDDEP2pp)
   Two disacharide linked murein units, tripeptide crosslinked tetrapeptide (A2pm->D-ala) (middle of chain) + H2O → Two linked disacharide tetrapeptide and tripeptide murein units (uncrosslinked, middle of chain)  (periplasm)
   Genes: G_MDZ5625302__46__1 [MDZ5625302.1] or G_MDZ5624311__46__1 [MDZ5624311.1] or G_MDZ5628155__46__1 [MDZ5628155.1] or G_MDZ5624487__46__1 [MDZ5624487.1]
   MetaNetX MNXR101435

30. Murein lytic transglycosylase (murein4p3p) (periplasm) (MLTGY2pp)
   Two linked disacharide tetrapeptide and tripeptide murein units (uncrosslinked, middle of chain) → N-Acetyl-D-glucosamine(anhydrous)N-Acetylmuramyl-tetrapeptide + N-Acetyl-D-glucosamine(anhydrous)N-Acetylmuramyl-tripeptide  (periplasm)
   Genes: G_MDZ5624418__46__1 [MDZ5624418.1] or G_MDZ5627073__46__1 [MDZ5627073.1] or G_MDZ5625698__46__1 [MDZ5625698.1] or G_MDZ5627665__46__1 [MDZ5627665.1]
   MetaNetX MNXR143246

31. Murein L,D-endopeptidase (murein3px3p) (periplasm) (MLDEP1pp)
   H2O + Two disacharide linked murein units, tripeptide crosslinked tripeptide (A2pm->A2pm) (middle of chain) → Two linked disacharide tripeptide murein units (uncrosslinked, middle of chain)  (periplasm)
   Genes: G_MDZ5624311__46__1 [MDZ5624311.1] or G_MDZ5625302__46__1 [MDZ5625302.1]
   MetaNetX MNXR143242

32. Murein lytic transglycosylase (murein3p3p) (periplasm) (MLTGY3pp)
   Two linked disacharide tripeptide murein units (uncrosslinked, middle of chain) → 2 N-Acetyl-D-glucosamine(anhydrous)N-Acetylmuramyl-tripeptide  (periplasm)
   Genes: G_MDZ5624418__46__1 [MDZ5624418.1] or G_MDZ5627073__46__1 [MDZ5627073.1] or G_MDZ5625698__46__1 [MDZ5625698.1] or G_MDZ5627665__46__1 [MDZ5627665.1]
   MetaNetX MNXR143247

Genes: G_MDZ5629671__46__1, G_MDZ5627844__46__1, G_MDZ5627845__46__1, G_MDZ5626854__46__1, G_MDZ5627846__46__1, G_MDZ5624903__46__1, G_MDZ5626663__46__1, G_MDZ5623752__46__1, G_MDZ5625338__46__1, G_MDZ5625087__46__1, G_MDZ5625302__46__1, G_MDZ5627943__46__1, G_MDZ5624418__46__1, G_MDZ5627073__46__1, G_MDZ5625698__46__1, G_MDZ5627665__46__1, G_MDZ5624311__46__1, G_MDZ5628155__46__1, G_MDZ5626164__46__1, G_MDZ5624487__46__1, G_MDZ5624810__46__1, G_MDZ5629214__46__1, G_MDZ5624488__46__1, G_MDZ5629002__46__1, G_MDZ5629863__46__1